SRR9205910.asm1 (Gibbons-Lab/2021_microbiome_course_data), a genome-scale metabolic model of an organism or community that the file does not name: subsystems with one or two reactions
The model file names no subsystems; reactions are grouped by the subsystem or pathway that their identifiers have in BiGG, VMH, KEGG or MetaCyc, so a group may be only a fragment of its pathway.

Alternate Carbon
1. 1,3-propanediol dehydrogenase
   H+ + L-Lactaldehyde + Nicotinamide adenine dinucleotide phosphate - reduced ⇌ 1,3-Propanediol + Nicotinamide adenine dinucleotide phosphate  (cytosol)
   Genes: k141_0_113
2. Manose epimerase
   D-Mannose ⇌ D-Glucose  (cytosol)

Pantothenate and CoA biosynthesis
1. 2-dehydropantoate formaldehyde-lyase (3-methyl-2-oxobutanoate-forming), EC 2.1.2.11, 4.1.2.12
   2-Dehydropantoate ⇌ 3-Methyl-2-oxobutanoate + Formaldehyde  (cytosol)
   Genes: k141_63_31
2. Pantoate---beta-alanine ligase, EC 6.3.2.1
   Beta-Alanine + ATP + (R)-Pantoate → AMP + H+ + (R)-Pantothenate + Diphosphate  (cytosol)
   Genes: k141_0_72

Urea cycle and metabolism of amino groups
1. 4-Aminobutyraldehyde:NAD+ oxidoreductase, EC 1.2.1.3
   4-Aminobutanal + H2O + Nicotinamide adenine dinucleotide phosphate ⇌ 4-Aminobutanoate + 2 H+ + Nicotinamide adenine dinucleotide phosphate - reduced  (cytosol)

Transport of unknown mechanism
1. 4 Aminobenzoate mitochondrial transport via diffusion
   4-Aminobenzoate [cytosol] ⇌ 4-Aminobenzoate [extracellular space]
2. IBTOLt
   Isobutanol [cytosol] → Isobutanol [extracellular space]

PHB byosynthesis
1. Acetoacetyl CoA reductase, EC 1.1.1.36
   Acetoacetyl-CoA + H+ + Nicotinamide adenine dinucleotide phosphate - reduced ⇌ (R)-3-Hydroxybutyryl-CoA + Nicotinamide adenine dinucleotide phosphate  (cytosol)
   Genes: k141_39_57

Aminosugars metabolism
1. Phosphoacetylglucosamine mutase, EC 5.4.2.3
   N-Acetyl-D-glucosamine 6-phosphate ⇌ N-Acetyl-D-glucosamine 1-phosphate  (cytosol)

Alternate Carbon, Butanediol Metabolism
1. Acetoin dehydrogenase
   R Acetoin + Coenzyme A + Nicotinamide adenine dinucleotide → Acetaldehyde + Acetyl-CoA + H+ + Nicotinamide adenine dinucleotide - reduced  (cytosol)
   Genes: k141_48_171

Amino acid metabolism: Cysteine and Methionine metabolism
1. O-aceytlhomoserine thiol lyase
   O Acetyl L homoserine + Hydrogen sulfide → Acetate + L-Homocysteine + H+  (cytosol)
   Genes: k141_48_125

IMP Biosynthesis
1. Phosphoribosylaminoimidazole carboxylase, EC 4.1.1.21
   5-amino-1-(5-phospho-D-ribosyl)imidazole + CO2 ⇌ 5-amino-1-(5-phospho-D-ribosyl)imidazole-4-carboxylate + H+  (cytosol)
   Genes: k141_17_13 or k141_17_14 or (k141_17_13 and k141_17_14)

Glycerolipid metabolism
1. Alcohol dehydrogenase  glycerol  NADP, EC 1.1.1.2, 1.1.1.21, 1.1.1.372, 1.1.1.72
   D-Glyceraldehyde + H+ + Nicotinamide adenine dinucleotide phosphate - reduced ⇌ Glycerol + Nicotinamide adenine dinucleotide phosphate  (cytosol)
   Genes: k141_1_54 or k141_35_256 or k141_35_372

Ubiquinone Biosynthesis
1. S-adenosylmethione:2-demthylmenaquinone methyltransferase (menaquinone 8)
   2-Demethylmenaquinone 8 + S-Adenosyl-L-methionine + H+ → S-Adenosyl-L-homocysteine + Menaquinol 8  (cytosol)
   Genes: k141_35_64

beta-Alanine metabolism
1. Nalpha-(beta-alanyl)-L-histidine hydrolase IR
   L-Carnosine + H2O → Beta-Alanine + L-Histidine  (cytosol)
   Genes: k141_44_8 or k141_48_20 or k141_63_59
2. B alanine pyruvate aminotransferase, EC 2.6.1.18
   Beta-Alanine + Pyruvate ⇌ L-Alanine + Malonate semialdehyde  (cytosol)

Cofactor and Prosthetic Group Biosynthesis, Pantothenate and CoA Biosynthesis
1. ATP:pantetheine-4'-phosphate adenylyltransferase, EC 2.7.7.3
   ATP + H+ + Pantetheine 4'-phosphate → Dephospho-CoA + Diphosphate  (cytosol)
   Genes: k141_66_43

Sulfur metabolism
1. Adenosine 5'-phosphosulfate reductase;, EC 1.8.4.10
   Adenosine 5'-phosphosulfate + Reduced thioredoxin → AMP + 2 H+ + Sulfite + Oxidized thioredoxin  (cytosol)
   Genes: k141_48_36
2. Metanesulfonate reductase  NADPH2, EC 1.8.2.2
   Methanethiol + 3 H2O + 3 Nicotinamide adenine dinucleotide phosphate ⇌ 4 H+ + Methanesulfonate + 3 Nicotinamide adenine dinucleotide phosphate - reduced  (cytosol)

Urea cycle/amino group metabolism
1. Arginase, EC 3.5.3.1
   L-Arginine + H2O → Ornithine + Urea  (cytosol)
   Genes: k141_1_148

Nicotinate and nicotinamide metabolism
1. L-aspartate oxidase, EC 1.4.1.21
   L-Aspartate + Nicotinamide adenine dinucleotide → 2 H+ + Iminoaspartate + Nicotinamide adenine dinucleotide - reduced  (cytosol)
   Genes: k141_46_375
2. L-aspartate oxidase, EC 1.4.1.21
   L-Aspartate + Nicotinamide adenine dinucleotide phosphate → 2 H+ + Iminoaspartate + Nicotinamide adenine dinucleotide phosphate - reduced  (cytosol)
   Genes: k141_46_375

Cell Envelope Biosynthesis, Cellulose Metabolism
1. Beta glucosidase  periplasmic
   Cellobiose + H2O → 2 D-Glucose  (periplasm)
   Genes: k141_46_255

ROS Detoxification
1. Catalase, EC 1.11.1.21, 1.11.1.6
   2 Hydrogen peroxide → 2 H2O + O2  (cytosol)
   Genes: k141_35_53 or k141_63_69
2. Superoxide dismutase, EC 1.15.1.1
   2 H+ + 2 Superoxide anion → Hydrogen peroxide + O2  (cytosol)
   Genes: k141_46_436

Other Amino Acid Metabolism
1. Choline dehydrogenase, EC 1.1.1.1
   Choline + Nicotinamide adenine dinucleotide → Betaine aldehyde + H+ + Nicotinamide adenine dinucleotide - reduced  (cytosol)
   Genes: k141_1_54 or k141_35_256

Other function
1. Choline dehydrogenase  FAD dependent, EC 1.1.99.1
   Choline + Flavin adenine dinucleotide oxidized → Betaine aldehyde + Flavin adenine dinucleotide reduced  (cytosol)
   Genes: k141_35_256

Membrane bioenergetics
1. Menaquinol oxidase  71 protons
   2 H+ [cytosol] + Menaquinol 7 [cytosol] + 0.5 O2 [cytosol] → H2O [cytosol] + 2 H+ [extracellular space] + Menaquinone 7 [cytosol]
   Genes: k141_1_112 or (k141_1_112 and k141_1_113)

Energy Metabolism
1. Menaquinone:FAD oxidoreductase
   Flavin adenine dinucleotide reduced + Menaquinone 8 → Flavin adenine dinucleotide oxidized + Menaquinol 8  (cytosol)
   Genes: k141_38_155 or (k141_38_155 and k141_38_156)
2. Hydrogenase (menaquinone8: 2 protons)
   Hydrogen [cytosol] + 2 H+ [cytosol] + Menaquinone 8 [cytosol] → 2 H+ [extracellular space] + Menaquinol 8 [cytosol]
   Genes: k141_12_55

Cholesterol metabolism
1. Farnesyltranstransferase, EC 2.5.1.29
   Farnesyl diphosphate + Isopentenyl diphosphate → Geranylgeranyl diphosphate + Diphosphate  (cytosol)
   Genes: k141_35_171 or k141_42_46 or k141_46_117

Glucan Metabolism
1. Glucan hydrolysis by beta-1,4- and beta-1,3 glucosidase
   Beta-1,3/1,4-glucan (Barley, n=4, Glc beta1->3,4 Glc) + 3 H2O → 4 D-Glucose  (cytosol)
   Genes: k141_46_255 or k141_47_68
2. Glucan hydrolysis by beta-1,4- and beta-1,3 glucosidase
   Beta-1,3/1,4-glucan (Barley, n=6, Glc beta1->3,4 Glc) + 5 H2O → 6 D-Glucose  (cytosol)
   Genes: k141_46_255 or k141_47_68

Putative Transporters
1. 4-aminobutyrate/glutamate antiport
   4-Aminobutanoate [cytosol] + L-Glutamate [extracellular space] ⇌ 4-Aminobutanoate [extracellular space] + L-Glutamate [cytosol]
   Genes: k141_46_488

Glyoxylate Metabolism
1. Glycolate dehydrogenase (NAD), EC 1.1.1.26, 1.1.1.29, 1.1.1.79
   Glyoxylate + H+ + Nicotinamide adenine dinucleotide - reduced → Glycolate + Nicotinamide adenine dinucleotide  (cytosol)
   Genes: k141_38_55

Photorespiration/Glyoxylate Degredation
1. Gylcine dehydrogenase (deamidating)
   Glyoxylate + H+ + Nicotinamide adenine dinucleotide - reduced + Ammonium → Glycine + H2O + Nicotinamide adenine dinucleotide  (cytosol)
   Genes: k141_44_4

Glutathione metabolism
1. Glutathione peridoxase, EC 1.11.1.9
   2 Reduced glutathione + Hydrogen peroxide → Oxidized glutathione + 2 H2O  (cytosol)
   Genes: k141_46_121 or k141_48_152

Teichoic acid biosynthesis
1. Trans-hexaprenyltranstransferase, EC 2.5.1.-
   All trans Hexaprenyl diphosphate + Isopentenyl diphosphate → All-trans-Heptaprenyl diphosphate + Diphosphate  (cytosol)
   Genes: k141_35_171

Sulfite metabolism
1. 3-Mercaptopyruvate:Cyanide Sulfurtransferase
   Mercaptopyruvate + Sulfite → Pyruvate + Thiosulfate  (cytosol)

Citrate cycle (TCA cycle)
1. Isocitrate dehydrogenase (NAD), EC 1.1.1.286, 1.1.1.41
   Isocitrate + Nicotinamide adenine dinucleotide ⇌ 2-Oxoglutarate + CO2 + Nicotinamide adenine dinucleotide - reduced  (cytosol)
   Genes: k141_23_29

Fatty acid elongation
1. B-ketoacyl synthetase (palmitate, n-C16:0), EC 2.3.1.41, 2.3.1.85
   Acetyl-CoA + 20 H+ + 7 Malonyl CoA + 14 Nicotinamide adenine dinucleotide phosphate - reduced → 7 CO2 + 8 Coenzyme A + 6 H2O + Hexadecanoate (n-C16:0) + 14 Nicotinamide adenine dinucleotide phosphate  (cytosol)
   Genes: (k141_11_8 and k141_46_499) or (k141_0_2 and k141_11_8 and k141_39_57) or (k141_0_2 and k141_11_8 and k141_35_66 and k141_39_57 and k141_46_499)

Laminarine Metabolism
1. Laminaribiase
   H2O + Laminaribiose → 2 D-Glucose  (cytosol)
   Genes: k141_46_255 or k141_47_68

Lysine metabolism
1. Lysine racemase, EC 5.1.1.5, 5.1.1.9
   L-Lysine ⇌ D-Lysine  (cytosol)
   Genes: k141_47_40

Mannan Metabolism
1. Mannase
   H2O + Mannotriose (beta-1,4) → D-Mannose + Mannobiose (beta-1,4)  (cytosol)
   Genes: k141_45_17
2. Mannase
   H2O + Mannobiose (beta-1,4) → 2 D-Mannose  (cytosol)
   Genes: k141_45_17

Cofactor and Prosthetic Group Biosynthesis, Terpenoid backbone biosynthesis
1. 2-C-methyl-D-erythritol 4-phosphate cytidylyltransferase
   2-C-methyl-D-erythritol 4-phosphate + CTP + H+ → 4-(cytidine 5'-diphospho)-2-C-methyl-D-erythritol + Diphosphate  (cytosol)
   Genes: k141_0_65

Inositol phosphate metabolism
1. Myo Inositol 1 phosphate synthase, EC 5.5.1.4
   D-Glucose 6-phosphate → 1D-myo-Inositol 1-phosphate  (cytosol)

Cofactor biosynthesis: Folate biosynthesis
1. 5, 10 methylenetetrahydrofolate reductase NADPH, EC 1.5.1.20
   2 H+ + 5,10-Methylenetetrahydrofolate + Nicotinamide adenine dinucleotide phosphate - reduced → 5-Methyltetrahydrofolate + Nicotinamide adenine dinucleotide phosphate  (cytosol)
   Genes: k141_65_46 or k141_65_47

Other
1. Ammomnium proton dissociation
   H+ + Ammonia ⇌ Ammonium  (cytosol)
   Genes: none (spontaneous)

NO3 transport
1. Nitrate transport, extracellular
   Nitrate [extracellular space] ⇌ Nitrate [cytosol]

Biomass and maintenance functions
1. Nucleoside-triphosphatase (ATP), EC 3.6.1.15, 3.6.1.3, 3.6.1.5, 3.6.1.8, 3.6.3.1, 3.6.3.10, 3.6.3.11, 3.6.3.12, 3.6.3.14, 3.6.3.15, 3.6.3.16, 3.6.3.17, 3.6.3.18, 3.6.3.19, 3.6.3.2, 3.6.3.20, 3.6.3.21, 3.6.3.22, 3.6.3.23, 3.6.3.24, 3.6.3.25, 3.6.3.26, 3.6.3.27, 3.6.3.28, 3.6.3.29, 3.6.3.3, 3.6.3.30, 3.6.3.31, 3.6.3.32, 3.6.3.33, 3.6.3.34, 3.6.3.35, 3.6.3.36, 3.6.3.37, 3.6.3.38, 3.6.3.39, 3.6.3.4, 3.6.3.40, 3.6.3.41, 3.6.3.42, 3.6.3.43, 3.6.3.44, 3.6.3.46, 3.6.3.47, 3.6.3.48, 3.6.3.49, 3.6.3.5, 3.6.3.50, 3.6.3.51, 3.6.3.52, 3.6.3.53, 3.6.3.54, 3.6.3.6, 3.6.3.7, 3.6.3.8, 3.6.3.9, 3.6.4.1, 3.6.4.10, 3.6.4.11, 3.6.4.12, 3.6.4.13, 3.6.4.2, 3.6.4.3, 3.6.4.4, 3.6.4.5, 3.6.4.6, 3.6.4.7, 3.6.4.8, 3.6.4.9
   ATP + H2O → ADP + H+ + Phosphate  (cytosol)
   Genes: k141_38_209 or k141_46_132
2. ATP maintenance requirement, EC 3.6.1.15, 3.6.1.3, 3.6.1.5
   ATP + H2O → ADP + H+ + Phosphate  (cytosol)

Nitrite metabolism
1. NTRARz
   Nitrate + Reduced thioredoxin → H2O + Nitrite + Oxidized thioredoxin  (cytosol)
   Genes: k141_46_121

Ubiquinone and other terpenoid-quinone biosynthesis
1. R05611
   All-trans-Heptaprenyl diphosphate + Isopentenyl diphosphate → All-trans-Octaprenyl diphosphate + Diphosphate  (cytosol)

Vitamin B6 metabolism
1. P52O
   2-Oxoglutarate + Pyridoxamine 5'-phosphate → D-Glutamate + Pyridoxal 5'-phosphate  (cytosol)

Gluconeogenesis
1. Pyruvate dehydrogenase (lipoamide), EC 1.2.4.1
   H+ + Lipoamide + Pyruvate → S-Acetyldihydrolipoamide + CO2  (cytosol)
   Genes: k141_48_171
2. Pyruvate dehydrogenase (dihydrolipoamide) reversible, EC 2.3.1.12, 2.3.1.168
   S-Acetyldihydrolipoamide + Coenzyme A ⇌ Acetyl-CoA + Dihydrolipoamide  (cytosol)

Aromatic Compounds Degradation, Phenylacetyl CoA Catabolom
1. Phenethylamine pqq  oxidoreductase  deaminating
   H2O + Phenethylamine + Pyrroloquinoline-quinone → Ammonium + Phenylacetaldehyde + Reduced pyrroloquinoline-quinone  (periplasm)

Vitamins and Cofactor Biosynthesis
1. Phosphopantothenate-cysteine ligase, EC 6.3.2.5
   D-4'-Phosphopantothenate + CTP + L-Cysteine → N-((R)-4-Phosphopantothenoyl)-L-cysteine + CDP + H+ + Phosphate  (cytosol)
   Genes: k141_46_393

CoA Biosynthesis
1. 4'-Phosphopantothenate:L-cysteine ligase, EC 6.3.2.5
   D-4'-Phosphopantothenate + ATP + L-Cysteine → N-((R)-4-Phosphopantothenoyl)-L-cysteine + AMP + H+ + Diphosphate  (cytosol)
   Genes: k141_46_393

Translation
1. Pseudouridylate synthase
   Alpha-D-Ribose 5-phosphate + Uracil → H2O + Pseudouridine 5 phosphate  (cytosol)
   Genes: k141_46_16

PEP-dependent transporter
1. D-sorbitol transport via PEP:Pyr PTS
   Phosphoenolpyruvate [cytosol] + D-Sorbitol [extracellular space] → Pyruvate [cytosol] + D-Sorbitol 6-phosphate [cytosol]
   Genes: k141_39_62

Glycogen and sucrose metabolism
1. Sucrose phosphate synthase, EC 2.4.1.14
   D-Fructose 6-phosphate + UDPglucose → H+ + Sucrose 6-phosphate + UDP  (cytosol)
   Genes: k141_46_149

Thiamine metabolism
1. Thiamine diphosphokinase, EC 2.7.6.2
   ATP + Thiamin → AMP + H+ + Thiamine diphosphate  (cytosol)

Tryptophan metabolism
1. Tryptophan transaminase, EC 2.6.1.27
   2-Oxoglutarate + L-Tryptophan ⇌ L-Glutamate + Indolepyruvate  (cytosol)
   Genes: k141_1_124 or k141_38_30

Aminosugar metabolism
1. UDP-N-acetyl-D-glucosamine 2-epimerase (Hydrolysis), EC 3.2.1.183, 5.1.3.14, 5.1.3.7
   H2O + UDP-N-acetyl-D-glucosamine ⇌ N-Acetyl-D-mannosamine + H+ + UDP  (cytosol)
   Genes: k141_35_133 or k141_46_51
2. UDP-N-acetylglucosamine 4-epimerase, EC 5.1.3.2, 5.1.3.7
   UDP-N-acetyl-D-glucosamine ⇌ UDP-N-acetyl-D-galactosamine  (cytosol)
   Genes: k141_35_399 or k141_46_51

Peptidoglycan Metabolism
1. UDP-N-acetylglucosamine-N-acetylmuramyl-(pentapeptide)pyrophosphoryl-undecaprenol N-acetylglucosamine transferase, EC 2.4.1.227
   Undecaprenyl-diphospho-N-acetylmuramoyl-L-alanyl-gamma-D-glutamyl-L-lysyl-D-alanyl-D-alanine + UDP-N-acetyl-D-glucosamine → H+ + Undecaprenyl-diphospho-N-acetylmuramoyl-(N-acetylglucosamine)-L-alanyl-gamma-D-glutamyl-L-lysyl-D-alanyl-D-alanine + UDP  (cytosol)
   Genes: k141_35_190